alaninedegradationII(toD-lactate) in an organism or community that the file does not name
Subsystem of PlantCoreMetabolism v2.1.0 (corihart/Thesis_code), a genome-scale metabolic model of an organism or community that the file does not name. It holds 4 reactions.

1. ALANINE-AMINOTRANSFERASE-RXN:Alanine aminotransferase (ALANINE_AMINOTRANSFERASE_RXN_x), EC 2.6.1.2
   L-ALPHA-ALANINE + 2-KETOGLUTARATE <=> Pyruvate + L-Glutamate  (peroxisome)

2. ALANINE-AMINOTRANSFERASE-RXN:Alanine aminotransferase (ALANINE_AMINOTRANSFERASE_RXN_c), EC 2.6.1.2
   L-ALPHA-ALANINE + 2-KETOGLUTARATE <=> Pyruvate + L-Glutamate  (cytoplasm)

3. ALANINE-AMINOTRANSFERASE-RXN:Alanine aminotransferase (ALANINE_AMINOTRANSFERASE_RXN_m), EC 2.6.1.2
   L-ALPHA-ALANINE + 2-KETOGLUTARATE <=> Pyruvate + L-Glutamate + 0.12 H+  (mitochondrion)

4. GLUTAMATE-DEHYDROGENASE-RXN:Glutamate dehydrogenase (GLUTAMATE_DEHYDROGENASE_RXN_m), EC 1.4.1.2
   L-Glutamate + NAD + H2O => 2-KETOGLUTARATE + NH3 + NADH + 1.03 H+  (mitochondrion)